L-methionine biosynthesis I in an organism or community that the file does not name
Subsystem of MAGs_co_8030 (ParkinsonLab/ChickenGIT_modeling), a genome-scale metabolic model of an organism or community that the file does not name. It holds 19 reactions and 2 genes.

1. Succinyl-CoA:L-homoserine O-succinyltransferase (rxn01304_c0), EC 2.3.1.46
   Succinyl-CoA + L-Homoserine → CoA + O-Succinyl-L-homoserine  (cytosol)
   Genes: MAGs_co_8030_fna34_14396_13308

2. O-Succinyl-L-homoserine succinate-lyase (adding cysteine) (rxn01816_c0), EC 2.5.1.48
   H+ + Succinate + Cystathionine ⇌ L-Cysteine + O-Succinyl-L-homoserine  (cytosol)
   Genes: MAGs_co_8030_fna34_11594_12871

3. L-Cysteine hydrogen-sulfide-lyase (deaminating; pyruvate-forming) (rxn00566_c0), EC 4.4.1.13, 4.4.1.6, 4.4.1.8
   H2O + L-Cysteine → Pyruvate + H+ + NH3 + H2S  (cytosol)
   Genes: MAGs_co_8030_fna34_11594_12871

4. L-Cystine L-Cysteine-lyase (deaminating) (rxn01735_c0), EC 4.4.1.13, 4.4.1.6, 4.4.1.8
   H2O + L-Cystine ⇌ Pyruvate + NH3 + Thiocysteine  (cytosol)
   Genes: MAGs_co_8030_fna34_11594_12871

5. O4-succinyl-L-homoserine:hydrogen sulfide S-(3-amino-3-carboxypropyl)transferase (rxn05957_c0), EC 2.5.1.48
   H2S + O-Succinyl-L-homoserine ⇌ Succinate + Homocysteine  (cytosol)
   Genes: MAGs_co_8030_fna34_11594_12871

6. O4-succinyl-L-homoserine:L-selenocysteine Se-(3-amino-3-carboxypropyl)transferase (rxn03383_c0), EC 2.5.1.48
   Selenocysteine + O-Succinylhomoserine ⇌ H+ + Succinate + Selenocystathionine  (cytosol)
   Genes: MAGs_co_8030_fna34_11594_12871

7. O-Succinyl-L-homoserine succinate-lyase (adding cysteine) (rxn15395_c0), EC 2.5.1.48
   L-Cysteine + O-Succinyl-L-homoserine ⇌ H+ + Succinate + (2R)-2-azaniumyl-4-{[(2R)-2-azaniumyl-2-carboxylatoethyl]sulfanyl}butanoate  (cytosol)
   Genes: MAGs_co_8030_fna34_11594_12871

8. L-cystathionine L-homocysteine-lyase (deaminating; pyruvate-forming) (rxn15166_c0), EC 4.4.1.13, 4.4.1.6, 4.4.1.8
   H2O + (2R)-2-azaniumyl-4-{[(2R)-2-azaniumyl-2-carboxylatoethyl]sulfanyl}butanoate → Pyruvate + NH3 + Homocysteine  (cytosol)
   Genes: MAGs_co_8030_fna34_11594_12871

9. 5-Methyltetrahydropteroyltri-L-glutamate:L-homocysteine S-methyltransferase (rxn03052_c0), EC 2.1.1.14
   Homocysteine + 5-Methyltetrahydropteroyltri-L-glutamate → L-Methionine + Tetrahydropteroyltri-L-glutamate  (cytosol)

10. 5-methyltetrahydropteroyltri-L-glutamate:L-selenohomocysteine Se-methyltransferase (rxn16206_c0), EC 2.1.1.14
   5-Methyltetrahydropteroyltri-L-glutamate + Selenohomocysteine ⇌ Tetrahydropteroyltri-L-glutamate + Selenomethionine  (cytosol)

11. Selenocystathionine L-homocysteine-lyase (deaminating) (rxn03379_c0), EC 4.4.1.13, 4.4.1.6, 4.4.1.8
   H2O + Selenocystathionine → Pyruvate + NH3 + Selenohomocysteine  (cytosol)
   Genes: MAGs_co_8030_fna34_11594_12871

12. O-Acetylhomoserine succinate-lyase (adding cysteine) (rxn03382_c0), EC 2.5.1.48
   Selenocysteine + O-Acetylhomoserine ⇌ H+ + Acetate + Selenocystathionine  (cytosol)
   Genes: MAGs_co_8030_fna34_11594_12871

13. O-Acetyl-L-homoserine succinate-lyase (adding cysteine) (rxn02302_c0), EC 2.5.1.48
   O-Acetyl-L-homoserine + L-Cysteine ⇌ H+ + Acetate + Cystathionine  (cytosol)
   Genes: MAGs_co_8030_fna34_11594_12871

14. Cystathionine L-homocysteine-lyase (deaminating) (rxn00950_c0), EC 4.4.1.13, 4.4.1.6, 4.4.1.8
   H2O + Cystathionine → Pyruvate + NH3 + Homocysteine  (cytosol)
   Genes: MAGs_co_8030_fna34_11594_12871

15. O-phosphorylhomoserine:selenocysteine Se-(3-amino-3-carboxypropyl)transferase (rxn06820_c0), EC 2.5.1.48
   Selenocysteine + O-Phosphorylhomoserine ⇌ H+ + Phosphate + Selenocystathionine  (cytosol)
   Genes: MAGs_co_8030_fna34_11594_12871

16. O-succinylhomoserine lyase (methanethiol) (rxn09948_c0), EC 2.5.1.48
   MTTL + O-Succinyl-L-homoserine → H+ + L-Methionine + Succinate  (cytosol)
   Genes: MAGs_co_8030_fna34_11594_12871

17. S-Alkyl-L-cysteine alkylthiol-lyase (deaminating) (rxn06282_c0), EC 4.4.1.13, 4.4.1.6, 4.4.1.8
   H+ + H2O + S-Alkyl-L-cysteine → Pyruvate + NH3 + Alkyl thiol  (cytosol)
   Genes: MAGs_co_8030_fna34_11594_12871

18. RS-CH2-CH(NH3+)COO- thiol-lyase (deaminating) (rxn06404_c0), EC 4.4.1.13, 4.4.1.6, 4.4.1.8
   H+ + H2O + S-Aryl-L-cysteine → Pyruvate + NH3 + RSH  (cytosol)
   Genes: MAGs_co_8030_fna34_11594_12871

19. O-phosphorylhomoserine:selenocysteine Se-(3-amino-3-carboxypropyl)transferase (rxn15500_c0), EC 2.5.1.48
   Selenocysteine + O-Phospho-L-homoserine → Phosphate + Selenocystathionine  (cytosol)
   Genes: MAGs_co_8030_fna34_11594_12871